"Branch-chain amino acids metabolism, Valine, leucine and isoleucine metabolism" in an organism or community that the file does not name
Subsystem of iPfu, Genome-scale metabolic model of Pyrococcus furiosus Strain DSM 3638 (zhanglab/GEM-iPfu), a genome-scale metabolic model of an organism or community that the file does not name. It holds 24 reactions and 18 genes.

1. L-Leucine:2-oxoglutarate aminotransferase (BcAT), EC 2.6.1.-
   2-Oxoglutarate (Akg) + L-Leucine (Leu-L) ⇌ L-Glutamic acid (Glu-L) + 4-Methyl-2-oxopentanoate  (cytosol)
   Genes: PF0121
   Evidence: PMID 24687296

2. L-Valine:2-oxoglutarate aminotransferase (BcAT)
   2-Oxoglutarate (Akg) + L-Valine (Val-L) ⇌ L-Glutamic acid (Glu-L) + 2-Oxoisovalerate (OxoIV)  (cytosol)
   Genes: PF0121
   Evidence: PMID 24687296

3. L-Isoleucine:2-oxoglutarate aminotransferase (BcAT), EC 2.6.1.-
   2-Oxoglutarate (Akg) + L-Isoleucine (Ile-L) ⇌ L-Glutamic acid (Glu-L) + (S)-3-Methyl-2-oxopentanoate (OxoIC)  (cytosol)
   Genes: PF0121
   Evidence: PMID 24687296

4. L-Methionine:2-oxoglutarate aminotransferase (BcAT), EC 2.6.1.-
   2-Oxoglutarate (Akg) + L-Methionine (Met-L) ⇌ L-Glutamic acid (Glu-L) + 4-Methylthio-2-oxobutanoic acid  (cytosol)
   Genes: PF0121
   Evidence: PMID 24687296

5. L-Isoleucine:tRNA(Ile) ligase (AMP-forming), EC 6.1.1.5
   ATP + L-Isoleucine (Ile-L) + tRNA(Ile) ⇌ Diphosphate + AMP + L-Isoleucyl-tRNA(Ile)  (cytosol)
   Genes: PF1096

6. L-Leucine:tRNA(Leu) ligase (AMP-forming), EC 6.1.1.4
   ATP + L-Leucine (Leu-L) + tRNA(Leu) ⇌ Diphosphate + AMP + L-Leucyl-tRNA(Leu)  (cytosol)
   Genes: PF0890

7. L-Valine:tRNAVal ligase (AMP-forming), EC 6.1.1.9
   ATP + L-Valine (Val-L) + tRNA(Val) ⇌ Diphosphate + AMP + L-Valyl-tRNA(Val)  (cytosol)
   Genes: PF0290

8. (R)-2-Methylmalate hydro-lyase (2-methylmaleate-forming), EC 4.2.1.35
   D-Citramalate ⇌ H2O + Citraconic acid  (cytosol)
   Genes: (PF1680 and PF1679) or (PF0939 and PF0938)
   Evidence: PMID 17767731, 17449626
   Note: "another potential enzyme is PF1142. Here only keep the genes based on Literature."

9. 2-Isopropylmalate hydrolyase (LeuC), EC 4.2.1.33
   3-Carboxy-3-hydroxy-4-methylpentanoate ⇌ H2O + 2-Isopropylmaleate  (cytosol)
   Genes: (PF1680 and PF1679) or (PF0939 and PF0938)
   Evidence: PMID 17767731, 17449626
   Note: "psammotate from iMAC868 annotated this reaction with the gene PF1142. But changed gene-associations based on the literature."

10. 3-Isopropylmalate hydrolyase (LeuD), EC 4.2.1.33
   (2R,3S)-3-Isopropylmalate ⇌ H2O + 2-Isopropylmaleate  (cytosol)
   Genes: (PF1680 and PF1679) or (PF0939 and PF0938)
   Evidence: PMID 17767731, 17449626

11. (2R,3S)-3-isopropylmalate:NAD+ oxidoreductase, EC 1.1.1.85
   NAD + (2R,3S)-3-Isopropylmalate ⇌ NADH + Proton (H+) + (2S)-2-Isopropyl-3-oxosuccinate  (cytosol)
   Genes: PF0940
   Evidence: PMID 15845397
   Note: "the ortholog gene in P. horikoshii (PH1722) encodes a bifunctional isocitrate-homoisocitrate dehydrogenase (ec 1.1.1.286), supported by pmid:15845397, which have 0.37 similarity for PF0940. But PF0940 is annotated as the mono function of ec 1.1.1.85."

12. (R)-2,3-Dihydroxy-3-methylbutanoate:NADP+ oxidoreductase (isomerizing), EC 1.1.1.86
   NADP + (R)-2,3-Dihydroxy-3-methylbutanoate ⇌ NADPH + Proton (H+) + 3-Hydroxy-3-methyl-2-oxobutanoic acid  (cytosol)
   Genes: PF0936

13. (R)-2,3-Dihydroxy-3-methylpentanoate:NADP+ oxidoreductase (isomerizing), EC 1.1.1.86
   NADP + (R)-2,3-Dihydroxy-3-methylpentanoate ⇌ NADPH + Proton (H+) + (R)-3-Hydroxy-3-methyl-2-oxopentanoate  (cytosol)
   Genes: PF0936

14. (S)-2-Aceto-2-hydroxybutanoate:NADP+ oxidoreductase (isomerizing), EC 1.1.1.86, 5.4.99.3
   (S)-2-Aceto-2-hydroxybutanoate ⇌ (R)-3-Hydroxy-3-methyl-2-oxopentanoate  (cytosol)
   Genes: PF0936

15. (S)-2-Acetolactate methylmutase, EC 1.1.1.86, 5.4.99.3
   (S)-2-Acetolactate ⇌ 3-Hydroxy-3-methyl-2-oxobutanoic acid  (cytosol)
   Genes: PF0936

16. (R)-2,3-Dihydroxy-3-methylbutanoate hydro-lyase, EC 4.2.1.9
   (R)-2,3-Dihydroxy-3-methylbutanoate → H2O + 2-Oxoisovalerate (OxoIV)  (cytosol)
   Genes: PF0942

17. (R)-2,3-Dihydroxy-3-methylpentanoate hydro-lyase, EC 4.2.1.9
   (R)-2,3-Dihydroxy-3-methylpentanoate → H2O + (S)-3-Methyl-2-oxopentanoate (OxoIC)  (cytosol)
   Genes: PF0942

18. pyruvate:2-oxobutanoate acetaldehydetransferase (decarboxylating), EC 2.2.1.6
   Pyruvate (Pyr) + 2-Oxobutanoate → CO2 + (S)-2-Aceto-2-hydroxybutanoate  (cytosol)
   Genes: PF0935
   Note: "TPP-dependent enzymatic reaction (R00014+R04673)"

19. ADP-dependent isobutyrate CoA synthetase (ACS1-A, ACS5-A), EC 6.2.1.13
   ADP + Phosphate + Isobutyryl-CoA (ibcoa) → ATP + Coenzyme A (CoA) + 2-Methylpropanoate  (cytosol)
   Genes: PF1837 and (PF1838 or PF1540)
   Evidence: PMID 24669200

20. GDP-dependent isobutyrate CoA synthetase (ACS1-G, ACS5-G), EC 6.2.1.13
   Phosphate + GDP + Isobutyryl-CoA (ibcoa) → Coenzyme A (CoA) + GTP + 2-Methylpropanoate  (cytosol)
   Genes: PF1787 and (PF1838 or PF1540)
   Evidence: PMID 24669200

21. ADP-dependent Isovalerate:CoA synthetase (ACS2-A, ACS5-A), EC 6.2.1.13
   ADP + Phosphate + Isovaleryl-CoA (IvCoA) → ATP + Coenzyme A (CoA) + Isovalerate  (cytosol)
   Genes: PF1837 and (PF1838 or PF0532)
   Evidence: PMID 24669200

22. GDP-dependent Isovalerate:CoA synthetase (ACS2-G, ACS3-G, ACS5-G), EC 6.2.1.13
   Phosphate + GDP + Isovaleryl-CoA (IvCoA) → Coenzyme A (CoA) + GTP + Isovalerate  (cytosol)
   Genes: PF1787 and (PF1838 or PF0233 or PF0532)
   Evidence: PMID 24669200

23. ADP-dependent 2-Methylbutyrate:CoA synthetase (ACS2-A, ACS5-A), EC 6.2.1.13
   ADP + Phosphate + (S)-2-Methylbutanoyl-CoA (mbcoa) → ATP + Coenzyme A (CoA) + 2-Methylbutyrate  (cytosol)
   Genes: PF1837 and (PF1838 or PF0532)
   Evidence: PMID 24669200

24. GDP-dependent 2-Methylbutyrate:CoA synthetase (ACS2-G, ACS5-G), EC 6.2.1.13
   Phosphate + GDP + (S)-2-Methylbutanoyl-CoA (mbcoa) → Coenzyme A (CoA) + GTP + 2-Methylbutyrate  (cytosol)
   Genes: PF1787 and (PF1838 or PF0532)
   Evidence: PMID 24669200

Genes: PF0121, PF1096, PF0890, PF0290, PF1680, PF1679, PF0939, PF0938, PF0940, PF0936, PF0942, PF0935, PF1837, PF1838, PF1540, PF1787, PF0532, PF0233